Cardiolipin Biosynthesis CL(22:5(4Z,7Z,10Z,13Z,16Z)/20:4(5Z,8Z,11Z,14Z)/22:6(4Z,7Z,10Z,13Z,16Z,19Z)/22:6(4Z,7Z,10Z,13Z,16Z,19Z)) (SMP0080169, PW081185)

Organism: Bos taurus
Category: Metabolic

Description:
Cardiolipin (CL) is an important component of the inner mitochondrial membrane where it constitutes about 20% of the total lipid composition. It is essential for the optimal function of numerous enzymes that are involved in mitochondrial energy metabolism. (Wikipedia) Cardiolipin biosynthesis occurs mainly in the mitochondria, but there also exists an alternative synthesis route for CDP-diacylglycerol that takes place in the endoplasmic reticulum. This second route may supplement this pathway. All membrane-localized enzymes are coloured dark green in the image. First, dihydroxyacetone phosphate (or glycerone phosphate) from glycolysis is used by the cytosolic enzyme glycerol-3-phosphate dehydrogenase [NAD(+)] to synthesize sn-glycerol 3-phosphate. Second, the mitochondrial outer membrane enzyme glycerol-3-phosphate acyltransferase esterifies an acyl-group to the sn-1 position of sn-glycerol 3-phosphate to form 1-acyl-sn-glycerol 3-phosphate (lysophosphatidic acid or LPA). Third, the enzyme 1-acyl-sn-glycerol-3-phosphate acyltransferase converts LPA into phosphatidic acid (PA or 1,2-diacyl-sn-glycerol 3-phosphate) by esterifying an acyl-group to the sn-2 position of the glycerol backbone. PA is then transferred to the inner mitochondrial membrane to continue cardiolipin synthesis. Fourth, magnesium-dependent phosphatidate cytidylyltransferase catalyzes the conversion of PA into CDP-diacylglycerol. Fifth, CDP-diacylglycerol--glycerol-3-phosphate 3-phosphatidyltransferase synthesizes phosphatidylglycerophosphate (PGP). Sixth, phosphatidylglycerophosphatase and protein-tyrosine phosphatase dephosphorylates PGP to form phosphatidylglycerol (PG). Last, cardiolipin synthase catalyzes the synthesis of cardiolipin by transferring a phosphatidyl group from a second CDP-diacylglycerol to PG. It requires a divalent metal cation cofactor.

Proteins:
Glycerol-3-phosphate dehydrogenase [NAD(+)], cytoplasmic (GPD1, Q5EA88); Phosphatidate cytidylyltransferase 2 (CDS2, A0JNC1); Dihydroxyacetone phosphate acyltransferase (GNPAT, A4IF87); CDP-diacylglycerol--glycerol-3-phosphate 3-phosphatidyltransferase, mitochondrial (PGS1, Q2KJ28); CRLS1 protein (CRLS1, A5PJS7); Protein tyrosine phosphatase, mitochondrial 1 (PTPMT1, Q2NKZ7); 1-acyl-sn-glycerol-3-phosphate acyltransferase delta (AGPAT4, Q5E9R2)

Metabolites:
Arachidonyl-CoA; CDP-DG(22:5(4Z,7Z,10Z,13Z,16Z)/20:4(5Z,8Z,11Z,14Z)); CDP-DG(22:6(4Z,7Z,10Z,13Z,16Z,19Z)/22:6(4Z,7Z,10Z,13Z,16Z,19Z)); CL(22:5(4Z,7Z,10Z,13Z,16Z)/20:4(5Z,8Z,11Z,14Z)/22:6(4Z,7Z,10Z,13Z,16Z,19Z)/22:6(4Z,7Z,10Z,13Z,16Z,19Z)); Coenzyme A; Cytidine monophosphate; Cytidine triphosphate; Dihydroxyacetone phosphate; Glycerol 3-phosphate; Hydrogen Ion; LPA(22:5(4Z,7Z,10Z,13Z,16Z)/0:0); NAD; NADH; Osbondoyl-CoA; PA(22:5(4Z,7Z,10Z,13Z,16Z)/20:4(5Z,8Z,11Z,14Z)); PG(22:5(4Z,7Z,10Z,13Z,16Z)/20:4(5Z,8Z,11Z,14Z)); PGP(22:5(4Z,7Z,10Z,13Z,16Z)/20:4(5Z,8Z,11Z,14Z)); Phosphate; Pyrophosphate; Water

Reactions:
1. NADH + Dihydroxyacetone phosphate + Hydrogen Ion => NAD + Glycerol 3-phosphate; enzyme: Glycerol-3-phosphate dehydrogenase [NAD(+)], cytoplasmic (GPD1)
2. Osbondoyl-CoA + Glycerol 3-phosphate => Coenzyme A + LPA(22:5(4Z,7Z,10Z,13Z,16Z)/0:0); enzyme: Dihydroxyacetone phosphate acyltransferase (GNPAT)
3. Arachidonyl-CoA + LPA(22:5(4Z,7Z,10Z,13Z,16Z)/0:0) => Coenzyme A + PA(22:5(4Z,7Z,10Z,13Z,16Z)/20:4(5Z,8Z,11Z,14Z)); enzyme: 1-acyl-sn-glycerol-3-phosphate acyltransferase delta (AGPAT4)
4. Transport: PA(22:5(4Z,7Z,10Z,13Z,16Z)/20:4(5Z,8Z,11Z,14Z)) [Mitochondrial Outer Membrane] => PA(22:5(4Z,7Z,10Z,13Z,16Z)/20:4(5Z,8Z,11Z,14Z)) [Mitochondrial Inner Membrane]
5. Cytidine triphosphate + PA(22:5(4Z,7Z,10Z,13Z,16Z)/20:4(5Z,8Z,11Z,14Z)) => CDP-DG(22:5(4Z,7Z,10Z,13Z,16Z)/20:4(5Z,8Z,11Z,14Z)) + Pyrophosphate; enzyme: Phosphatidate cytidylyltransferase 2 (CDS2); EC 2.7.7.41
6. CDP-DG(22:5(4Z,7Z,10Z,13Z,16Z)/20:4(5Z,8Z,11Z,14Z)) + Glycerol 3-phosphate => Cytidine monophosphate + PGP(22:5(4Z,7Z,10Z,13Z,16Z)/20:4(5Z,8Z,11Z,14Z)); enzyme: CDP-diacylglycerol--glycerol-3-phosphate 3-phosphatidyltransferase, mitochondrial (PGS1); EC 2.7.8.5
7. Water + PGP(22:5(4Z,7Z,10Z,13Z,16Z)/20:4(5Z,8Z,11Z,14Z)) => PG(22:5(4Z,7Z,10Z,13Z,16Z)/20:4(5Z,8Z,11Z,14Z)) + Phosphate; enzyme: Protein tyrosine phosphatase, mitochondrial 1 (PTPMT1)
8. PG(22:5(4Z,7Z,10Z,13Z,16Z)/20:4(5Z,8Z,11Z,14Z)) + CDP-DG(22:6(4Z,7Z,10Z,13Z,16Z,19Z)/22:6(4Z,7Z,10Z,13Z,16Z,19Z)) => Cytidine monophosphate + CL(22:5(4Z,7Z,10Z,13Z,16Z)/20:4(5Z,8Z,11Z,14Z)/22:6(4Z,7Z,10Z,13Z,16Z,19Z)/22:6(4Z,7Z,10Z,13Z,16Z,19Z)); enzyme: CRLS1 protein (CRLS1)

Linked pathways:
Glycolysis via Dihydroxyacetone phosphate